Pathway: Fatty acid metabolism - Singulisphaera photorubra
KEGG pathway sing01212
Organism: Singulisphaera photorubra (Prokaryotes > Bacteria > Planctomycetota > Singulisphaera)
Derived from the reference map by orthology, which does not show that the pathway is active here.
Only part of this genome's gene assignments is listed here.
Class: Pathway map

Fatty acid biosynthesis, elongation (module M00083, complete in this genome):
1) Acetyl-[acyl-carrier protein] + Malonyl-[acyl-carrier protein] => Acetoacetyl-[acp]. Acetyl-[acyl-carrier protein] + Malonyl-[acyl-carrier protein] <=> Acetoacetyl-[acp] + CO2 + Acyl-carrier protein (R04355, EC 2.3.1.179). Catalysed by 3-oxoacyl-[acyl-carrier-protein] synthase II: V5E97_36540, fabF (V5E97_38500).
2) Acetoacetyl-[acp] => (3R)-3-Hydroxybutanoyl-[acyl-carrier protein]. Reaction R04533.
3) (3R)-3-Hydroxybutanoyl-[acyl-carrier protein] => But-2-enoyl-[acyl-carrier protein]. (3R)-3-Hydroxybutanoyl-[acyl-carrier protein] <=> But-2-enoyl-[acyl-carrier protein] + H2O (R04428, EC 4.2.1.59). Catalysed by 3-hydroxyacyl-[acyl-carrier-protein] dehydratase: V5E97_34400.
4) But-2-enoyl-[acyl-carrier protein] => Butyryl-[acp]. Reaction R04429 or R04430.
5) Butyryl-[acp] + Malonyl-[acyl-carrier protein] => 3-Oxohexanoyl-[acp]. Butyryl-[acp] + Malonyl-[acyl-carrier protein] <=> 3-Oxohexanoyl-[acp] + CO2 + Acyl-carrier protein (R04952, EC 2.3.1.179). Catalysed by 3-oxoacyl-[acyl-carrier-protein] synthase II: V5E97_36540, fabF.
6) 3-Oxohexanoyl-[acp] => (3R)-3-Hydroxyhexanoyl-[acyl-carrier protein]. Reaction R04953.
7) (3R)-3-Hydroxyhexanoyl-[acyl-carrier protein] => trans-Hex-2-enoyl-[acp]. (3R)-3-Hydroxyhexanoyl-[acyl-carrier protein] <=> trans-Hex-2-enoyl-[acp] + H2O (R04954, EC 4.2.1.59). Catalysed by 3-hydroxyacyl-[acyl-carrier-protein] dehydratase: V5E97_34400.
8) trans-Hex-2-enoyl-[acp] => Hexanoyl-[acp]. Reaction R04955 or R04956.
9) Hexanoyl-[acp] + Malonyl-[acyl-carrier protein] => 3-Oxooctanoyl-[acp]. Hexanoyl-[acp] + Malonyl-[acyl-carrier protein] <=> 3-Oxooctanoyl-[acp] + CO2 + Acyl-carrier protein (R04957, EC 2.3.1.179). Catalysed by 3-oxoacyl-[acyl-carrier-protein] synthase II: V5E97_36540, fabF.
10) 3-Oxooctanoyl-[acp] => (3R)-3-Hydroxyoctanoyl-[acyl-carrier protein]. Reaction R04536.
11) (3R)-3-Hydroxyoctanoyl-[acyl-carrier protein] => trans-Oct-2-enoyl-[acp]. (3R)-3-Hydroxyoctanoyl-[acyl-carrier protein] <=> trans-Oct-2-enoyl-[acp] + H2O (R04537, EC 4.2.1.59). Catalysed by 3-hydroxyacyl-[acyl-carrier-protein] dehydratase: V5E97_34400.
12) trans-Oct-2-enoyl-[acp] => Octanoyl-[acp]. Reaction R04958 or R04959.
13) Octanoyl-[acp] + Malonyl-[acyl-carrier protein] => 3-Oxodecanoyl-[acp]. Octanoyl-[acp] + Malonyl-[acyl-carrier protein] <=> 3-Oxodecanoyl-[acp] + CO2 + Acyl-carrier protein (R04960, EC 2.3.1.179). Catalysed by 3-oxoacyl-[acyl-carrier-protein] synthase II: V5E97_36540, fabF.
14) 3-Oxodecanoyl-[acp] => (3R)-3-Hydroxydecanoyl-[acyl-carrier protein]. Reaction R04534.
15) (3R)-3-Hydroxydecanoyl-[acyl-carrier protein] => trans-Dec-2-enoyl-[acp]. (3R)-3-Hydroxydecanoyl-[acyl-carrier protein] <=> trans-Dec-2-enoyl-[acp] + H2O (R04535, EC 4.2.1.59). Catalysed by 3-hydroxyacyl-[acyl-carrier-protein] dehydratase: V5E97_34400.
16) trans-Dec-2-enoyl-[acp] => Decanoyl-[acp]. Reaction R04961 or R04962.
17) Decanoyl-[acp] + Malonyl-[acyl-carrier protein] => 3-Oxododecanoyl-[acp]. Decanoyl-[acp] + Malonyl-[acyl-carrier protein] <=> 3-Oxododecanoyl-[acp] + CO2 + Acyl-carrier protein (R04963, EC 2.3.1.179). Catalysed by 3-oxoacyl-[acyl-carrier-protein] synthase II: V5E97_36540, fabF.
18) 3-Oxododecanoyl-[acp] => (3R)-3-Hydroxydodecanoyl-[acyl-carrier protein]. Reaction R04964.
19) (3R)-3-Hydroxydodecanoyl-[acyl-carrier protein] => trans-Dodec-2-enoyl-[acp]. (3R)-3-Hydroxydodecanoyl-[acyl-carrier protein] <=> trans-Dodec-2-enoyl-[acp] + H2O (R04965, EC 4.2.1.59). Catalysed by 3-hydroxyacyl-[acyl-carrier-protein] dehydratase: V5E97_34400.
20) trans-Dodec-2-enoyl-[acp] => Dodecanoyl-[acyl-carrier protein]. Reaction R04724 or R04725.
21) Dodecanoyl-[acyl-carrier protein] + Malonyl-[acyl-carrier protein] => 3-Oxotetradecanoyl-[acp]. Dodecanoyl-[acyl-carrier protein] + Malonyl-[acyl-carrier protein] <=> 3-Oxotetradecanoyl-[acp] + CO2 + Acyl-carrier protein (R04726, EC 2.3.1.179). Catalysed by 3-oxoacyl-[acyl-carrier-protein] synthase II: V5E97_36540, fabF.
22) 3-Oxotetradecanoyl-[acp] => (3R)-3-Hydroxytetradecanoyl-[acyl-carrier protein]. Reaction R04566.
23) (3R)-3-Hydroxytetradecanoyl-[acyl-carrier protein] => trans-Tetradec-2-enoyl-[acp]. (3R)-3-Hydroxytetradecanoyl-[acyl-carrier protein] <=> trans-Tetradec-2-enoyl-[acp] + H2O (R04568, EC 4.2.1.59). Catalysed by 3-hydroxyacyl-[acyl-carrier-protein] dehydratase: V5E97_34400.
24) trans-Tetradec-2-enoyl-[acp] => Tetradecanoyl-[acp]. Reaction R04966 or R04967.
25) Tetradecanoyl-[acp] + Malonyl-[acyl-carrier protein] => 3-Oxohexadecanoyl-[acp]. Tetradecanoyl-[acp] + Malonyl-[acyl-carrier protein] <=> 3-Oxohexadecanoyl-[acp] + CO2 + Acyl-carrier protein (R04968, EC 2.3.1.179). Catalysed by 3-oxoacyl-[acyl-carrier-protein] synthase II: V5E97_36540, fabF.
26) 3-Oxohexadecanoyl-[acp] => (3R)-3-Hydroxypalmitoyl-[acyl-carrier protein]. Reaction R04543.
27) (3R)-3-Hydroxypalmitoyl-[acyl-carrier protein] => trans-Hexadec-2-enoyl-[acp]. (3R)-3-Hydroxypalmitoyl-[acyl-carrier protein] <=> trans-Hexadec-2-enoyl-[acp] + H2O (R04544, EC 4.2.1.59). Catalysed by 3-hydroxyacyl-[acyl-carrier-protein] dehydratase: V5E97_34400.
28) trans-Hexadec-2-enoyl-[acp] => Hexadecanoyl-[acp]. Reaction R04969 or R04970.

Further reactions:
* Acetyl-CoA => Malonyl-CoA. ATP + Acetyl-CoA + HCO3- <=> ADP + Orthophosphate + Malonyl-CoA (R00742, EC 6.4.1.2). Catalysed by acetyl-CoA carboxylase, biotin carboxylase subunit: accC (V5E97_26055); acetyl-CoA carboxylase carboxyl transferase subunit beta: accD (V5E97_29495); acetyl-CoA carboxylase biotin carboxyl carrier protein: accB (V5E97_26060).
* Hexadecanoyl-[acp] => 3-Oxostearoyl-[acp]. Hexadecanoyl-[acp] + Malonyl-[acyl-carrier protein] <=> 3-Oxostearoyl-[acp] + Acyl-carrier protein + CO2 (R07762, EC 2.3.1.179). Catalysed by 3-oxoacyl-[acyl-carrier-protein] synthase II: V5E97_36540, fabF.
* (3R)-3-Hydroxyoctadecanoyl-[acyl-carrier protein] => (2E)-Octadecenoyl-[acp]. (3R)-3-Hydroxyoctadecanoyl-[acyl-carrier protein] <=> (2E)-Octadecenoyl-[acp] + H2O (R07764, EC 2.3.1.-, 4.2.1.-). Catalysed by 3-hydroxyacyl-[acyl-carrier-protein] dehydratase: V5E97_34400.

Modules complete in this genome:
* Fatty acid biosynthesis, elongation (M00083)
